Phosphonate and phosphinate metabolism in an organism or community that the file does not name
Subsystem of P1_D10 (Mvgnu/glyclact), a genome-scale metabolic model of an organism or community that the file does not name. It holds 3 reactions and 1 gene.
The model file names no subsystems; reactions are grouped by the subsystem or pathway that their identifiers have in BiGG, VMH, KEGG or MetaCyc, so a group may be only a fragment of its pathway.

- 2-Aminoethylphosphonate + Pyruvate <=> L-Alanine + Phosphonoacetaldehyde + H+ in the cytosol. 2 aminoethylphosphonate pyruvate transaminase, no gene assigned.
- Nicotinamide adenine dinucleotide - reduced + O2 + Phosphonoacetaldehyde <=> H2O + Nicotinamide adenine dinucleotide + Phosphonoacetate in the cytosol. Phosphonoaldehyde dehydrogenase   NADH, no gene assigned.
- H2O + Phosphonoacetate => Acetate + Phosphate in the cytosol. Phosphonoacetate hydrolase, encoded by AAFPMBHG_02594.